superpathway of chorismate metabolism in Limosilactobacillus ingluviei
Subsystem of Limosilactobacillus_ingluviei_MAG_01__testmultiplegenomes.RAST.fbamodel (TheMEMOLab/SalmonMicrobialGenomeAtlas_SMGA), a genome-scale metabolic model of Limosilactobacillus ingluviei. It holds 3 reactions and 2 genes.
The model file names no subsystems; reactions are grouped by the subsystem or pathway that their identifiers have in BiGG, VMH, KEGG or MetaCyc, so a group may be only a fragment of its pathway.

1. GTP 7,8-8,9-dihydrolase (rxn00299_c0), EC 3.5.4.16
   H2O + GTP → Formate + H+ + 7,8-Dihydroneopterin 3'-triphosphate  (cytosol_0)
   Genes: Limosilactobacillus_ingluviei_MAG_01__testmultiplegenomes.RAST.CDS.693

2. 1,4-dihydroxy-2-naphthoate octaprenyltransferase (rxn08333_c0), EC 2.5.1.74
   1-4-Dihydroxy-2-naphthoate + Farnesylfarnesylgeraniol → PPi + 2-Demethylmenaquinol 8 + CO2  (cytosol_0)
   Genes: unknown gene

3. S-adenosylmethione:2-demthylmenaquinole methyltransferase (menaquinone 8) (rxn08130_c0), EC 2.1.1.163
   S-Adenosyl-L-methionine + 2-Demethylmenaquinol 8 ⇌ S-Adenosyl-homocysteine + H+ + Menaquinol 8  (cytosol_0)
   Genes: Limosilactobacillus_ingluviei_MAG_01__testmultiplegenomes.RAST.CDS.1082